One subsystem of Lactobacillus salivarius strain JCM 1045 (Tjmoutinho/Lactobacillus), a genome-scale metabolic model of Ligilactobacillus salivarius: 12 reactions and 6 genes.
The model file names no subsystems; reactions are grouped by the subsystem or pathway that their identifiers have in BiGG, VMH, KEGG or MetaCyc, so a group may be only a fragment of its pathway.

reaction | equation | compartment | EC | gene rule | PMID
L-Tyrosine:2-oxoglutarate aminotransferase | 2-Oxoglutarate + L-Tyrosine ⇌ L-Glutamate + p-hydroxyphenylpyruvate | cytosol | 2.6.1.1, 2.6.1.5, 2.6.1.57 | (1624__SBML_DOT4SBML_DOT__peg_._1177 or 1624__SBML_DOT4SBML_DOT__peg_._1840 or 1624__SBML_DOT4SBML_DOT__peg_._372) or 1624__SBML_DOT4SBML_DOT__peg_._456 | -
O-Succinylbenzoate:CoA ligase (AMP-forming) | ATP + CoA + Succinylbenzoate ⇌ PPi + AMP + H+ + Succinylbenzoyl-CoA | cytosol | 6.2.1.26 | 1624__SBML_DOT4SBML_DOT__peg_._1780 | -
4-(2-carboxyphenyl)-4-oxobutanoyl-CoA dehydratase (cyclizing) | H+ + Succinylbenzoyl-CoA → H2O + 1,4-Dihydroxy-2-naphthoyl-CoA | cytosol | 4.1.3.36 | 1624__SBML_DOT4SBML_DOT__peg_._1779 | -
S-adenosyl-L-methionine:3-(all-trans-octaprenyl)benzene-1,2-diol 2-O-methyltransferase | S-Adenosyl-L-methionine + 2-Octaprenyl-6-hydroxyphenol → S-Adenosyl-homocysteine + H+ + 2-Octaprenyl-6-methoxyphenol | cytosol | 2.1.1.222 | - | -
Chorismate hydroxymutase | Isochorismate → Chorismate | cytosol | 5.4.4.2, 5.4.99.6 | - | -
chorismate pyruvate-lyase (4-hydroxybenzoate-forming) | Chorismate → Pyruvate + 4-Hydroxybenzoate | cytosol | 4.1.3.40 | - | -
all-trans-octaprenyl-diphosphate:4-hydroxybenzoate 3-octaprenyltransferase | 4-Hydroxybenzoate + Farnesylfarnesylgeraniol → PPi + H+ + 3-Octaprenyl-4-hydroxybenzoate | cytosol | 2.5.1.-, 2.5.1.39 | - | -
3-octaprenyl-4-hydroxybenzoate carboxy-lyase | H+ + 3-Octaprenyl-4-hydroxybenzoate → CO2 + 2-Octaprenylphenol | cytosol | 4.1.1.- | - | -
(1R,6R)-6-hydroxy-2-succinylcyclohexa-2,4-diene-1-carboxylate hydrolyase (2-succinylbenzoate-forming) | H2O + Succinylbenzoate → SHCHC | cytosol | 4.2.1.113 | - | -
rxn03397_c | S-Adenosyl-L-methionine + 2-Octaprenyl-6-methoxy-1,4-benzoquinone → S-Adenosyl-homocysteine + H+ + 2-Octaprenyl-3-methyl-6-methoxy-1,4-benzoquinone | cytosol | 2.1.1.201 | - | -
2-Octaprenyl-3-methyl-6-methoxy-1,4-benzoquinone ,NADPH2:oxygen oxidoreductase | NADPH + O2 + H+ + 2-Octaprenyl-3-methyl-6-methoxy-1,4-benzoquinone → H2O + NADP + 2-Octaprenyl-3-methyl-5-hydroxy-6-methoxy-1,4-benzoquinone | cytosol | 1.14.13.- | - | -
3-demethylubiquinone-9 3-o-methyltransferase | S-Adenosyl-L-methionine + 2-Octaprenyl-3-methyl-5-hydroxy-6-methoxy-1,4-benzoquinone → S-Adenosyl-homocysteine + H+ + Ubiquinone-8 | cytosol | 2.1.1.64 | - | -

Subsystem: Ubiquinone and other terpenoid-quinone biosynthesis